A KEGG organism pathway
Organism: Bacterioplanoides sp. SCSIO 12839 (Prokaryotes > Bacteria > other Gammaproteobacteria > Bacterioplanoides)
Genes are placed on KEGG's reference pathway by orthology. The organism may not use every step.
Only part of this genome's gene assignments is listed here. (part 1 of 6)

Reaction sequence 1:
(1) Acetyl-[acyl-carrier protein] + Malonyl-[acyl-carrier protein] <=> Acetoacetyl-[acp]. Acetyl-[acyl-carrier protein] + Malonyl-[acyl-carrier protein] <=> Acetoacetyl-[acp] + CO2 + Acyl-carrier protein (R04355, EC 2.3.1.179, 2.3.1.41). Catalysed by 3-oxoacyl-[acyl-carrier-protein] synthase I: fabB (KFF03_10660); 3-oxoacyl-[acyl-carrier-protein] synthase II: fabF (KFF03_08495).
(2) Acetoacetyl-[acp] <=> (3R)-3-Hydroxybutanoyl-[acyl-carrier protein]. (3R)-3-Hydroxybutanoyl-[acyl-carrier protein] + NADP+ <=> Acetoacetyl-[acp] + NADPH + H+ (R04533, EC 1.1.1.100). Catalysed by 3-oxoacyl-[acyl-carrier protein] reductase: KFF03_06825, KFF03_07160, fabG (KFF03_08485).
(3) (3R)-3-Hydroxybutanoyl-[acyl-carrier protein] <=> But-2-enoyl-[acyl-carrier protein]. (3R)-3-Hydroxybutanoyl-[acyl-carrier protein] <=> But-2-enoyl-[acyl-carrier protein] + H2O (R04428, EC 4.2.1.59). Catalysed by 3-hydroxyacyl-[acyl-carrier protein] dehydratase / trans-2-decenoyl-[acyl-carrier protein] isomerase: fabA (KFF03_03010); 3-hydroxyacyl-[acyl-carrier-protein] dehydratase: fabZ (KFF03_03960).
(4) But-2-enoyl-[acyl-carrier protein] <=> Butyryl-[acp]. Butyryl-[acp] + NAD+ <=> But-2-enoyl-[acyl-carrier protein] + NADH + H+ (R04429, EC 1.3.1.9). Catalysed by enoyl-[acyl-carrier protein] reductase / trans-2-enoyl-CoA reductase (NAD+): KFF03_15710.
(5) Butyryl-[acp] + Malonyl-[acyl-carrier protein] <=> 3-Oxohexanoyl-[acp]. Butyryl-[acp] + Malonyl-[acyl-carrier protein] <=> 3-Oxohexanoyl-[acp] + CO2 + Acyl-carrier protein (R04952, EC 2.3.1.179, 2.3.1.41). Catalysed by 3-oxoacyl-[acyl-carrier-protein] synthase I: fabB; 3-oxoacyl-[acyl-carrier-protein] synthase II: fabF.
(6) 3-Oxohexanoyl-[acp] <=> (3R)-3-Hydroxyhexanoyl-[acyl-carrier protein]. (3R)-3-Hydroxyhexanoyl-[acyl-carrier protein] + NADP+ <=> 3-Oxohexanoyl-[acp] + NADPH + H+ (R04953, EC 1.1.1.100). Catalysed by 3-oxoacyl-[acyl-carrier protein] reductase: KFF03_06825, KFF03_07160, fabG.
(7) (3R)-3-Hydroxyhexanoyl-[acyl-carrier protein] <=> trans-Hex-2-enoyl-[acp]. (3R)-3-Hydroxyhexanoyl-[acyl-carrier protein] <=> trans-Hex-2-enoyl-[acp] + H2O (R04954, EC 4.2.1.59). Catalysed by 3-hydroxyacyl-[acyl-carrier protein] dehydratase / trans-2-decenoyl-[acyl-carrier protein] isomerase: fabA; 3-hydroxyacyl-[acyl-carrier-protein] dehydratase: fabZ.
(8) trans-Hex-2-enoyl-[acp] <=> Hexanoyl-[acp]. Hexanoyl-[acp] + NAD+ <=> trans-Hex-2-enoyl-[acp] + NADH + H+ (R04955, EC 1.3.1.9). Catalysed by enoyl-[acyl-carrier protein] reductase / trans-2-enoyl-CoA reductase (NAD+): KFF03_15710.
(9) Hexanoyl-[acp] + Malonyl-[acyl-carrier protein] <=> 3-Oxooctanoyl-[acp]. Hexanoyl-[acp] + Malonyl-[acyl-carrier protein] <=> 3-Oxooctanoyl-[acp] + CO2 + Acyl-carrier protein (R04957, EC 2.3.1.179, 2.3.1.41). Catalysed by 3-oxoacyl-[acyl-carrier-protein] synthase I: fabB; 3-oxoacyl-[acyl-carrier-protein] synthase II: fabF.
(10) 3-Oxooctanoyl-[acp] <=> (3R)-3-Hydroxyoctanoyl-[acyl-carrier protein]. (3R)-3-Hydroxyoctanoyl-[acyl-carrier protein] + NADP+ <=> 3-Oxooctanoyl-[acp] + NADPH + H+ (R04536, EC 1.1.1.100). Catalysed by 3-oxoacyl-[acyl-carrier protein] reductase: KFF03_06825, KFF03_07160, fabG.
(11) (3R)-3-Hydroxyoctanoyl-[acyl-carrier protein] <=> trans-Oct-2-enoyl-[acp]. (3R)-3-Hydroxyoctanoyl-[acyl-carrier protein] <=> trans-Oct-2-enoyl-[acp] + H2O (R04537, EC 4.2.1.59). Catalysed by 3-hydroxyacyl-[acyl-carrier protein] dehydratase / trans-2-decenoyl-[acyl-carrier protein] isomerase: fabA; 3-hydroxyacyl-[acyl-carrier-protein] dehydratase: fabZ.
(12) trans-Oct-2-enoyl-[acp] <=> Octanoyl-[acp]. Octanoyl-[acp] + NAD+ <=> trans-Oct-2-enoyl-[acp] + NADH + H+ (R04958, EC 1.3.1.9). Catalysed by enoyl-[acyl-carrier protein] reductase / trans-2-enoyl-CoA reductase (NAD+): KFF03_15710.
(13) Octanoyl-[acp] + Malonyl-[acyl-carrier protein] <=> 3-Oxodecanoyl-[acp]. Octanoyl-[acp] + Malonyl-[acyl-carrier protein] <=> 3-Oxodecanoyl-[acp] + CO2 + Acyl-carrier protein (R04960, EC 2.3.1.179, 2.3.1.41). Catalysed by 3-oxoacyl-[acyl-carrier-protein] synthase I: fabB; 3-oxoacyl-[acyl-carrier-protein] synthase II: fabF.
(14) 3-Oxodecanoyl-[acp] <=> (3R)-3-Hydroxydecanoyl-[acyl-carrier protein]. (3R)-3-Hydroxydecanoyl-[acyl-carrier protein] + NADP+ <=> 3-Oxodecanoyl-[acp] + NADPH (R04534, EC 1.1.1.100). Catalysed by 3-oxoacyl-[acyl-carrier protein] reductase: KFF03_06825, KFF03_07160, fabG.
(15) (3R)-3-Hydroxydecanoyl-[acyl-carrier protein] <=> trans-Dec-2-enoyl-[acp]. (3R)-3-Hydroxydecanoyl-[acyl-carrier protein] <=> trans-Dec-2-enoyl-[acp] + H2O (R04535, EC 4.2.1.59). Catalysed by 3-hydroxyacyl-[acyl-carrier protein] dehydratase / trans-2-decenoyl-[acyl-carrier protein] isomerase: fabA; 3-hydroxyacyl-[acyl-carrier-protein] dehydratase: fabZ.
(16) trans-Dec-2-enoyl-[acp] <=> Decanoyl-[acp]. Decanoyl-[acp] + NAD+ <=> trans-Dec-2-enoyl-[acp] + NADH + H+ (R04961, EC 1.3.1.9). Catalysed by enoyl-[acyl-carrier protein] reductase / trans-2-enoyl-CoA reductase (NAD+): KFF03_15710.
(17) Decanoyl-[acp] + Malonyl-[acyl-carrier protein] <=> 3-Oxododecanoyl-[acp]. Decanoyl-[acp] + Malonyl-[acyl-carrier protein] <=> 3-Oxododecanoyl-[acp] + CO2 + Acyl-carrier protein (R04963, EC 2.3.1.179, 2.3.1.41). Catalysed by 3-oxoacyl-[acyl-carrier-protein] synthase I: fabB; 3-oxoacyl-[acyl-carrier-protein] synthase II: fabF.
(18) 3-Oxododecanoyl-[acp] <=> (3R)-3-Hydroxydodecanoyl-[acyl-carrier protein]. (3R)-3-Hydroxydodecanoyl-[acyl-carrier protein] + NADP+ <=> 3-Oxododecanoyl-[acp] + NADPH + H+ (R04964, EC 1.1.1.100). Catalysed by 3-oxoacyl-[acyl-carrier protein] reductase: KFF03_06825, KFF03_07160, fabG.
(19) (3R)-3-Hydroxydodecanoyl-[acyl-carrier protein] <=> trans-Dodec-2-enoyl-[acp]. (3R)-3-Hydroxydodecanoyl-[acyl-carrier protein] <=> trans-Dodec-2-enoyl-[acp] + H2O (R04965, EC 4.2.1.59). Catalysed by 3-hydroxyacyl-[acyl-carrier protein] dehydratase / trans-2-decenoyl-[acyl-carrier protein] isomerase: fabA; 3-hydroxyacyl-[acyl-carrier-protein] dehydratase: fabZ.
(20) trans-Dodec-2-enoyl-[acp] <=> Dodecanoyl-[acyl-carrier protein]. Dodecanoyl-[acyl-carrier protein] + NAD+ <=> trans-Dodec-2-enoyl-[acp] + NADH + H+ (R04724, EC 1.3.1.9). Catalysed by enoyl-[acyl-carrier protein] reductase / trans-2-enoyl-CoA reductase (NAD+): KFF03_15710.
(21) Dodecanoyl-[acyl-carrier protein] + Malonyl-[acyl-carrier protein] <=> 3-Oxotetradecanoyl-[acp]. Dodecanoyl-[acyl-carrier protein] + Malonyl-[acyl-carrier protein] <=> 3-Oxotetradecanoyl-[acp] + CO2 + Acyl-carrier protein (R04726, EC 2.3.1.179, 2.3.1.41). Catalysed by 3-oxoacyl-[acyl-carrier-protein] synthase I: fabB; 3-oxoacyl-[acyl-carrier-protein] synthase II: fabF.
(22) 3-Oxotetradecanoyl-[acp] <=> (3R)-3-Hydroxytetradecanoyl-[acyl-carrier protein]. (3R)-3-Hydroxytetradecanoyl-[acyl-carrier protein] + NADP+ <=> 3-Oxotetradecanoyl-[acp] + NADPH + H+ (R04566, EC 1.1.1.100). Catalysed by 3-oxoacyl-[acyl-carrier protein] reductase: KFF03_06825, KFF03_07160, fabG.
(23) (3R)-3-Hydroxytetradecanoyl-[acyl-carrier protein] <=> trans-Tetradec-2-enoyl-[acp]. (3R)-3-Hydroxytetradecanoyl-[acyl-carrier protein] <=> trans-Tetradec-2-enoyl-[acp] + H2O (R04568, EC 4.2.1.59). Catalysed by 3-hydroxyacyl-[acyl-carrier protein] dehydratase / trans-2-decenoyl-[acyl-carrier protein] isomerase: fabA; 3-hydroxyacyl-[acyl-carrier-protein] dehydratase: fabZ.
(24) trans-Tetradec-2-enoyl-[acp] <=> Tetradecanoyl-[acp]. Tetradecanoyl-[acp] + NAD+ <=> trans-Tetradec-2-enoyl-[acp] + NADH + H+ (R04966, EC 1.3.1.9). Catalysed by enoyl-[acyl-carrier protein] reductase / trans-2-enoyl-CoA reductase (NAD+): KFF03_15710.
(25) Tetradecanoyl-[acp] + Malonyl-[acyl-carrier protein] <=> 3-Oxohexadecanoyl-[acp]. Tetradecanoyl-[acp] + Malonyl-[acyl-carrier protein] <=> 3-Oxohexadecanoyl-[acp] + CO2 + Acyl-carrier protein (R04968, EC 2.3.1.179, 2.3.1.41). Catalysed by 3-oxoacyl-[acyl-carrier-protein] synthase I: fabB; 3-oxoacyl-[acyl-carrier-protein] synthase II: fabF.
(26) 3-Oxohexadecanoyl-[acp] <=> (3R)-3-Hydroxypalmitoyl-[acyl-carrier protein]. (3R)-3-Hydroxypalmitoyl-[acyl-carrier protein] + NADP+ <=> 3-Oxohexadecanoyl-[acp] + NADPH + H+ (R04543, EC 1.1.1.100). Catalysed by 3-oxoacyl-[acyl-carrier protein] reductase: KFF03_06825, KFF03_07160, fabG.
(27) (3R)-3-Hydroxypalmitoyl-[acyl-carrier protein] <=> trans-Hexadec-2-enoyl-[acp]. (3R)-3-Hydroxypalmitoyl-[acyl-carrier protein] <=> trans-Hexadec-2-enoyl-[acp] + H2O (R04544, EC 4.2.1.59). Catalysed by 3-hydroxyacyl-[acyl-carrier protein] dehydratase / trans-2-decenoyl-[acyl-carrier protein] isomerase: fabA; 3-hydroxyacyl-[acyl-carrier-protein] dehydratase: fabZ.
(28) trans-Hexadec-2-enoyl-[acp] <=> Hexadecanoyl-[acp]. Hexadecanoyl-[acp] + NAD+ <=> trans-Hexadec-2-enoyl-[acp] + NADH + H+ (R04969, EC 1.3.1.9). Catalysed by enoyl-[acyl-carrier protein] reductase / trans-2-enoyl-CoA reductase (NAD+): KFF03_15710.

Reaction sequence 2 (genes listed for only part of it):
(1) Palmitoyl-CoA <=> trans-Hexadec-2-enoyl-CoA. Palmitoyl-CoA + FAD <=> trans-Hexadec-2-enoyl-CoA + FADH2 (R01279, EC 1.3.8.7). Catalysed by acyl-CoA dehydrogenase: KFF03_01375, KFF03_10985.
(2) trans-Hexadec-2-enoyl-CoA <=> (S)-3-Hydroxyhexadecanoyl-CoA. (S)-3-Hydroxyhexadecanoyl-CoA <=> trans-Hexadec-2-enoyl-CoA + H2O (R04738, EC 4.2.1.17). Catalysed by 3-hydroxyacyl-CoA dehydrogenase / enoyl-CoA hydratase / 3-hydroxybutyryl-CoA epimerase / enoyl-CoA isomerase: fadB (KFF03_06945).
(3) (S)-3-Hydroxyhexadecanoyl-CoA <=> 3-Oxopalmitoyl-CoA. (S)-3-Hydroxyhexadecanoyl-CoA + NAD+ <=> 3-Oxopalmitoyl-CoA + NADH + H+ (R04737, EC 1.1.1.35). Catalysed by 3-hydroxyacyl-CoA dehydrogenase / enoyl-CoA hydratase / 3-hydroxybutyryl-CoA epimerase / enoyl-CoA isomerase: fadB.
(4) 3-Oxopalmitoyl-CoA <=> Tetradecanoyl-CoA + Acetyl-CoA. Tetradecanoyl-CoA + Acetyl-CoA <=> CoA + 3-Oxopalmitoyl-CoA (R03991, EC 2.3.1.16). Catalysed by acetyl-CoA acyltransferase: fadA (KFF03_06950).
(5) Tetradecanoyl-CoA <=> trans-Tetradec-2-enoyl-CoA. Tetradecanoyl-CoA + FAD <=> trans-Tetradec-2-enoyl-CoA + FADH2 (R03990, EC 1.3.8.7). Catalysed by acyl-CoA dehydrogenase: KFF03_01375, KFF03_10985.
(6) trans-Tetradec-2-enoyl-CoA <=> (S)-3-Hydroxytetradecanoyl-CoA. (S)-3-Hydroxytetradecanoyl-CoA <=> trans-Tetradec-2-enoyl-CoA + H2O (R04740, EC 4.2.1.17). Catalysed by 3-hydroxyacyl-CoA dehydrogenase / enoyl-CoA hydratase / 3-hydroxybutyryl-CoA epimerase / enoyl-CoA isomerase: fadB.
(7) (S)-3-Hydroxytetradecanoyl-CoA <=> 3-Oxotetradecanoyl-CoA. (S)-3-Hydroxytetradecanoyl-CoA + NAD+ <=> 3-Oxotetradecanoyl-CoA + NADH (R04739, EC 1.1.1.35). Catalysed by 3-hydroxyacyl-CoA dehydrogenase / enoyl-CoA hydratase / 3-hydroxybutyryl-CoA epimerase / enoyl-CoA isomerase: fadB.
(8) 3-Oxotetradecanoyl-CoA <=> Lauroyl-CoA + Acetyl-CoA. Lauroyl-CoA + Acetyl-CoA <=> CoA + 3-Oxotetradecanoyl-CoA (R03858, EC 2.3.1.16). Catalysed by acetyl-CoA acyltransferase: fadA.
(9) Lauroyl-CoA <=> 2-trans-Dodecenoyl-CoA. Lauroyl-CoA + FAD <=> 2-trans-Dodecenoyl-CoA + FADH2 (R03857, EC 1.3.8.7). Catalysed by acyl-CoA dehydrogenase: KFF03_01375, KFF03_10985.
(10) 2-trans-Dodecenoyl-CoA <=> (S)-3-Hydroxydodecanoyl-CoA. (S)-3-Hydroxydodecanoyl-CoA <=> 2-trans-Dodecenoyl-CoA + H2O (R04170, EC 4.2.1.17). Catalysed by 3-hydroxyacyl-CoA dehydrogenase / enoyl-CoA hydratase / 3-hydroxybutyryl-CoA epimerase / enoyl-CoA isomerase: fadB.
(11) (S)-3-Hydroxydodecanoyl-CoA <=> 3-Oxododecanoyl-CoA. (S)-3-Hydroxydodecanoyl-CoA + NAD+ <=> 3-Oxododecanoyl-CoA + NADH + H+ (R04741, EC 1.1.1.35). Catalysed by 3-hydroxyacyl-CoA dehydrogenase / enoyl-CoA hydratase / 3-hydroxybutyryl-CoA epimerase / enoyl-CoA isomerase: fadB.
(12) 3-Oxododecanoyl-CoA <=> Decanoyl-CoA + Acetyl-CoA. Decanoyl-CoA + Acetyl-CoA <=> CoA + 3-Oxododecanoyl-CoA (R04742, EC 2.3.1.16). Catalysed by acetyl-CoA acyltransferase: fadA.
(13) Decanoyl-CoA <=> trans-Dec-2-enoyl-CoA. Decanoyl-CoA + FAD <=> trans-Dec-2-enoyl-CoA + FADH2 (R04754, EC 1.3.8.7). Catalysed by acyl-CoA dehydrogenase: KFF03_01375, KFF03_10985.
(14) trans-Dec-2-enoyl-CoA <=> (S)-Hydroxydecanoyl-CoA. (S)-Hydroxydecanoyl-CoA <=> trans-Dec-2-enoyl-CoA + H2O (R04744, EC 4.2.1.17). Catalysed by 3-hydroxyacyl-CoA dehydrogenase / enoyl-CoA hydratase / 3-hydroxybutyryl-CoA epimerase / enoyl-CoA isomerase: fadB.
(15) (S)-Hydroxydecanoyl-CoA <=> 3-Oxodecanoyl-CoA. Reaction R04743.
(16) 3-Oxodecanoyl-CoA <=> Octanoyl-CoA + Acetyl-CoA. Octanoyl-CoA + Acetyl-CoA <=> CoA + 3-Oxodecanoyl-CoA (R03778, EC 2.3.1.16). Catalysed by acetyl-CoA acyltransferase: fadA.
(17) Octanoyl-CoA <=> trans-Oct-2-enoyl-CoA. Octanoyl-CoA + FAD <=> trans-Oct-2-enoyl-CoA + FADH2 (R03777, EC 1.3.8.7). Catalysed by acyl-CoA dehydrogenase: KFF03_01375, KFF03_10985.
(18) trans-Oct-2-enoyl-CoA <=> (S)-3-Hydroxyoctanoyl-CoA. (S)-3-Hydroxyoctanoyl-CoA <=> trans-Oct-2-enoyl-CoA + H2O (R04746, EC 4.2.1.17). Catalysed by 3-hydroxyacyl-CoA dehydrogenase / enoyl-CoA hydratase / 3-hydroxybutyryl-CoA epimerase / enoyl-CoA isomerase: fadB.
(19) (S)-3-Hydroxyoctanoyl-CoA <=> 3-Oxooctanoyl-CoA. (S)-3-Hydroxyoctanoyl-CoA + NAD+ <=> 3-Oxooctanoyl-CoA + NADH + H+ (R04745, EC 1.1.1.35). Catalysed by 3-hydroxyacyl-CoA dehydrogenase / enoyl-CoA hydratase / 3-hydroxybutyryl-CoA epimerase / enoyl-CoA isomerase: fadB.
(20) 3-Oxooctanoyl-CoA <=> Hexanoyl-CoA + Acetyl-CoA. Hexanoyl-CoA + Acetyl-CoA <=> CoA + 3-Oxooctanoyl-CoA (R04747, EC 2.3.1.16). Catalysed by acetyl-CoA acyltransferase: fadA.
(21) Hexanoyl-CoA <=> trans-Hex-2-enoyl-CoA. Hexanoyl-CoA + FAD <=> trans-Hex-2-enoyl-CoA + FADH2 (R04751, EC 1.3.8.7). Catalysed by acyl-CoA dehydrogenase: KFF03_01375, KFF03_10985.
(22) trans-Hex-2-enoyl-CoA <=> (S)-Hydroxyhexanoyl-CoA. (S)-Hydroxyhexanoyl-CoA <=> trans-Hex-2-enoyl-CoA + H2O (R04749, EC 4.2.1.17). Catalysed by 3-hydroxyacyl-CoA dehydrogenase / enoyl-CoA hydratase / 3-hydroxybutyryl-CoA epimerase / enoyl-CoA isomerase: fadB.
(23) (S)-Hydroxyhexanoyl-CoA <=> 3-Oxohexanoyl-CoA. (S)-Hydroxyhexanoyl-CoA + NAD+ <=> 3-Oxohexanoyl-CoA + NADH + H+ (R04748, EC 1.1.1.35). Catalysed by 3-hydroxyacyl-CoA dehydrogenase / enoyl-CoA hydratase / 3-hydroxybutyryl-CoA epimerase / enoyl-CoA isomerase: fadB.
(24) 3-Oxohexanoyl-CoA <=> Butanoyl-CoA + Acetyl-CoA. Acetyl-CoA + Butanoyl-CoA <=> CoA + 3-Oxohexanoyl-CoA (R01177, EC 2.3.1.16, 2.3.1.9). Catalysed by acetyl-CoA C-acetyltransferase: KFF03_04370, KFF03_07165, KFF03_16745; acetyl-CoA acyltransferase: fadA.
(25) Butanoyl-CoA <=> Crotonoyl-CoA. Butanoyl-CoA + FAD <=> FADH2 + Crotonoyl-CoA (R01175, EC 1.3.8.7). Catalysed by acyl-CoA dehydrogenase: KFF03_01375, KFF03_10985.
(26) Crotonoyl-CoA <=> (S)-3-Hydroxybutanoyl-CoA. (S)-3-Hydroxybutanoyl-CoA <=> Crotonoyl-CoA + H2O (R03026, EC 4.2.1.17). Catalysed by 3-hydroxyacyl-CoA dehydrogenase / enoyl-CoA hydratase / 3-hydroxybutyryl-CoA epimerase / enoyl-CoA isomerase: fadB.
(27) (S)-3-Hydroxybutanoyl-CoA <=> Acetoacetyl-CoA. (S)-3-Hydroxybutanoyl-CoA + NAD+ <=> Acetoacetyl-CoA + NADH + H+ (R01975, EC 1.1.1.35). Catalysed by 3-hydroxyacyl-CoA dehydrogenase / enoyl-CoA hydratase / 3-hydroxybutyryl-CoA epimerase / enoyl-CoA isomerase: fadB.
(28) Acetoacetyl-CoA <=> Acetyl-CoA. 2 Acetyl-CoA <=> CoA + Acetoacetyl-CoA (R00238, EC 2.3.1.16, 2.3.1.9). Catalysed by acetyl-CoA C-acetyltransferase: KFF03_04370, KFF03_07165, KFF03_16745; acetyl-CoA acyltransferase: fadA.

Reaction sequence 3 (genes listed for only part of it):
(1) GTP <=> Formamidopyrimidine nucleoside triphosphate. GTP + H2O <=> Formamidopyrimidine nucleoside triphosphate (R00428, EC 3.5.4.16). Catalysed by GTP cyclohydrolase IA: folE (KFF03_06635).
(2) Formamidopyrimidine nucleoside triphosphate <=> 2,5-Diaminopyrimidine nucleoside triphosphate. Formamidopyrimidine nucleoside triphosphate + H2O <=> 2,5-Diaminopyrimidine nucleoside triphosphate + Formate (R05046, EC 3.5.4.16). Catalysed by GTP cyclohydrolase IA: folE.
(3) 2,5-Diaminopyrimidine nucleoside triphosphate <=> 2,5-Diamino-6-(5'-triphosphoryl-3',4'-trihydroxy-2'-oxopentyl)-amino-4-oxopyrimidine (R05048, EC 3.5.4.16). Catalysed by GTP cyclohydrolase IA: folE.
(4) 2,5-Diamino-6-(5'-triphosphoryl-3',4'-trihydroxy-2'-oxopentyl)-amino-4-oxopyrimidine <=> 7,8-Dihydroneopterin 3'-triphosphate. 7,8-Dihydroneopterin 3'-triphosphate + H2O <=> 2,5-Diamino-6-(5'-triphosphoryl-3',4'-trihydroxy-2'-oxopentyl)-amino-4-oxopyrimidine (R04639, EC 3.5.4.16). Catalysed by GTP cyclohydrolase IA: folE.
(5) 7,8-Dihydroneopterin 3'-triphosphate <=> Dihydroneopterin phosphate. Reaction R04638.
(6) Dihydroneopterin phosphate <=> 7,8-Dihydroneopterin. Reaction R04621.
* Alternative to steps 5-6: 7,8-Dihydroneopterin 3'-triphosphate <=> 7,8-Dihydroneopterin. 7,8-Dihydroneopterin 3'-triphosphate + 3 H2O <=> 7,8-Dihydroneopterin + 3 Orthophosphate (R04620, EC 3.1.3.1). Catalysed by alkaline phosphatase: KFF03_02720, KFF03_14790, KFF03_14795; alkaline phosphatase D: KFF03_05690, KFF03_12605.
(7) 7,8-Dihydroneopterin <=> 6-(Hydroxymethyl)-7,8-dihydropterin. 7,8-Dihydroneopterin <=> Glycolaldehyde + 6-(Hydroxymethyl)-7,8-dihydropterin (R03504, EC 4.1.2.25). Catalysed by 7,8-dihydroneopterin aldolase/epimerase/oxygenase: folB (KFF03_04160).
(8) 6-(Hydroxymethyl)-7,8-dihydropterin <=> 6-Hydroxymethyl-7,8-dihydropterin diphosphate. ATP + 6-(Hydroxymethyl)-7,8-dihydropterin <=> AMP + 6-Hydroxymethyl-7,8-dihydropterin diphosphate (R03503, EC 2.7.6.3). Catalysed by 2-amino-4-hydroxy-6-hydroxymethyldihydropteridine diphosphokinase: folK (KFF03_02480).
(9) From the product of step 7: 6-(Hydroxymethyl)-7,8-dihydropterin <=> Dihydropteroate. 6-(Hydroxymethyl)-7,8-dihydropterin + 4-Aminobenzoate <=> Dihydropteroate + H2O (R03066, EC 2.5.1.15). Catalysed by dihydropteroate synthase: folP (KFF03_03040).
(10) From the product of step 8: 6-Hydroxymethyl-7,8-dihydropterin diphosphate <=> Dihydropteroate. 6-Hydroxymethyl-7,8-dihydropterin diphosphate + 4-Aminobenzoate <=> Diphosphate + Dihydropteroate (R03067, EC 2.5.1.15). Catalysed by dihydropteroate synthase: folP.
(11) Dihydropteroate <=> Dihydrofolate. ATP + Dihydropteroate + L-Glutamate <=> ADP + Orthophosphate + Dihydrofolate (R02237, EC 6.3.2.12, 6.3.2.17). Catalysed by dihydrofolate synthase / folylpolyglutamate synthase: KFF03_07905.
(12) Dihydrofolate <=> Tetrahydrofolate. Tetrahydrofolate + NAD+ <=> Dihydrofolate + NADH + H+ (R00936, EC 1.5.1.3). Catalysed by dihydrofolate reductase: KFF03_16875; dihydromonapterin reductase / dihydrofolate reductase: KFF03_12225. Alternatively: Tetrahydrofolate + NADP+ <=> Dihydrofolate + NADPH + H+ (R00939, EC 1.5.1.3). Catalysed by dihydrofolate reductase: KFF03_16875; dihydromonapterin reductase / dihydrofolate reductase: KFF03_12225.

Reaction sequence 4:
(1) 5-Phospho-alpha-D-ribose 1-diphosphate + L-Glutamine <=> 5-Phosphoribosylamine. 5-Phosphoribosylamine + Diphosphate + L-Glutamate <=> L-Glutamine + 5-Phospho-alpha-D-ribose 1-diphosphate + H2O (R01072, EC 2.4.2.14). Catalysed by amidophosphoribosyltransferase: purF (KFF03_07920).
(2) 5-Phosphoribosylamine <=> 5'-Phosphoribosylglycinamide. ATP + 5-Phosphoribosylamine + Glycine <=> ADP + Orthophosphate + 5'-Phosphoribosylglycinamide (R04144, EC 6.3.4.13). Catalysed by phosphoribosylamine---glycine ligase: purD (KFF03_14505).
(3) 5'-Phosphoribosylglycinamide <=> 5'-Phosphoribosyl-N-formylglycinamide. 10-Formyltetrahydrofolate + 5'-Phosphoribosylglycinamide <=> Tetrahydrofolate + 5'-Phosphoribosyl-N-formylglycinamide (R04325, EC 2.1.2.2). Catalysed by phosphoribosylglycinamide formyltransferase 1: purN (KFF03_06310). Alternatively: Formate + ATP + 5'-Phosphoribosylglycinamide <=> ADP + Orthophosphate + 5'-Phosphoribosyl-N-formylglycinamide (R06974, EC 6.3.1.21). Catalysed by phosphoribosylglycinamide formyltransferase 2: purT (KFF03_08310).
(4) 5'-Phosphoribosyl-N-formylglycinamide <=> 2-(Formamido)-N1-(5'-phosphoribosyl)acetamidine. ATP + 5'-Phosphoribosyl-N-formylglycinamide + L-Glutamine + H2O <=> ADP + Orthophosphate + 2-(Formamido)-N1-(5'-phosphoribosyl)acetamidine + L-Glutamate (R04463, EC 6.3.5.3). Catalysed by phosphoribosylformylglycinamidine synthase: purL (KFF03_05445).
(5) 2-(Formamido)-N1-(5'-phosphoribosyl)acetamidine <=> Aminoimidazole ribotide. ATP + 2-(Formamido)-N1-(5'-phosphoribosyl)acetamidine <=> ADP + Orthophosphate + Aminoimidazole ribotide (R04208, EC 6.3.3.1). Catalysed by phosphoribosylformylglycinamidine cyclo-ligase: purM (KFF03_06315).
(6) Aminoimidazole ribotide <=> 5-Carboxyamino-1-(5-phospho-D-ribosyl)imidazole. ATP + Aminoimidazole ribotide + HCO3- <=> ADP + Orthophosphate + 5-Carboxyamino-1-(5-phospho-D-ribosyl)imidazole (R07404, EC 6.3.4.18). Catalysed by 5-(carboxyamino)imidazole ribonucleotide synthase: KFF03_11005.
(7) 5-Carboxyamino-1-(5-phospho-D-ribosyl)imidazole <=> 1-(5-Phospho-D-ribosyl)-5-amino-4-imidazolecarboxylate (R07405, EC 5.4.99.18). Catalysed by 5-(carboxyamino)imidazole ribonucleotide mutase: purE (KFF03_11000).
(8) 1-(5-Phospho-D-ribosyl)-5-amino-4-imidazolecarboxylate <=> 1-(5'-Phosphoribosyl)-5-amino-4-(N-succinocarboxamide)-imidazole. ATP + 1-(5-Phospho-D-ribosyl)-5-amino-4-imidazolecarboxylate + L-Aspartate <=> ADP + Orthophosphate + 1-(5'-Phosphoribosyl)-5-amino-4-(N-succinocarboxamide)-imidazole (R04591, EC 6.3.2.6). Catalysed by phosphoribosylaminoimidazole-succinocarboxamide synthase: purC (KFF03_05675).
(9) 1-(5'-Phosphoribosyl)-5-amino-4-(N-succinocarboxamide)-imidazole <=> 1-(5'-Phosphoribosyl)-5-amino-4-imidazolecarboxamide. 1-(5'-Phosphoribosyl)-5-amino-4-(N-succinocarboxamide)-imidazole <=> Fumarate + 1-(5'-Phosphoribosyl)-5-amino-4-imidazolecarboxamide (R04559, EC 4.3.2.2). Catalysed by adenylosuccinate lyase: purB (KFF03_10250).
(10) 1-(5'-Phosphoribosyl)-5-amino-4-imidazolecarboxamide <=> 1-(5'-Phosphoribosyl)-5-formamido-4-imidazolecarboxamide. 10-Formyltetrahydrofolate + 1-(5'-Phosphoribosyl)-5-amino-4-imidazolecarboxamide <=> Tetrahydrofolate + 1-(5'-Phosphoribosyl)-5-formamido-4-imidazolecarboxamide (R04560, EC 2.1.2.3). Catalysed by phosphoribosylaminoimidazolecarboxamide formyltransferase / IMP cyclohydrolase: purH (KFF03_14500).
(11) 1-(5'-Phosphoribosyl)-5-formamido-4-imidazolecarboxamide <=> IMP. IMP + H2O <=> 1-(5'-Phosphoribosyl)-5-formamido-4-imidazolecarboxamide (R01127, EC 3.5.4.10). Catalysed by phosphoribosylaminoimidazolecarboxamide formyltransferase / IMP cyclohydrolase: purH.

Reaction sequence 5:
(1) Acetyl-CoA + Oxaloacetate <=> Citrate. Citrate + CoA <=> Acetyl-CoA + H2O + Oxaloacetate (R00351, EC 2.3.3.1). Catalysed by citrate synthase: gltA (KFF03_10570).
(2) Citrate <=> Isocitrate. Citrate <=> cis-Aconitate + H2O (R01325, EC 4.2.1.3). Catalysed by aconitate hydratase 2 / 2-methylisocitrate dehydratase: KFF03_08185. Then: Isocitrate <=> cis-Aconitate + H2O (R01900, EC 4.2.1.3). Catalysed by aconitate hydratase 2 / 2-methylisocitrate dehydratase: KFF03_08185. Alternatively: Citrate <=> Isocitrate (R01324, EC 4.2.1.3). Catalysed by aconitate hydratase 2 / 2-methylisocitrate dehydratase: KFF03_08185.
(3) Isocitrate <=> 2-Oxoglutarate. Isocitrate + NADP+ <=> Oxalosuccinate + NADPH + H+ (R01899, EC 1.1.1.42). Catalysed by isocitrate dehydrogenase: KFF03_09210. Then: Oxalosuccinate <=> 2-Oxoglutarate + CO2 (R00268, EC 1.1.1.42). Catalysed by isocitrate dehydrogenase: KFF03_09210. Alternatively: Isocitrate + NADP+ <=> 2-Oxoglutarate + CO2 + NADPH + H+ (R00267, EC 1.1.1.42). Catalysed by isocitrate dehydrogenase: KFF03_09210.
(4) 2-Oxoglutarate + Enzyme N6-(lipoyl)lysine => [Dihydrolipoyllysine-residue succinyltransferase] S-succinyldihydrolipoyllysine. 2-Oxoglutarate + Thiamin diphosphate <=> 3-Carboxy-1-hydroxypropyl-ThPP + CO2 (R00621, EC 1.2.4.2). Catalysed by 2-oxoglutarate dehydrogenase E1 component: KFF03_10545. Then: 3-Carboxy-1-hydroxypropyl-ThPP + Enzyme N6-(lipoyl)lysine <=> [Dihydrolipoyllysine-residue succinyltransferase] S-succinyldihydrolipoyllysine + Thiamin diphosphate (R03316, EC 1.2.4.2). Catalysed by 2-oxoglutarate dehydrogenase E1 component: KFF03_10545. Alternatively: 2-Oxoglutarate + Enzyme N6-(lipoyl)lysine <=> [Dihydrolipoyllysine-residue succinyltransferase] S-succinyldihydrolipoyllysine + CO2 (R01700, EC 1.2.4.2). Catalysed by 2-oxoglutarate dehydrogenase E1 component: KFF03_10545.
(5) [Dihydrolipoyllysine-residue succinyltransferase] S-succinyldihydrolipoyllysine => Succinyl-CoA + Enzyme N6-(dihydrolipoyl)lysine. Succinyl-CoA + Enzyme N6-(dihydrolipoyl)lysine <=> CoA + [Dihydrolipoyllysine-residue succinyltransferase] S-succinyldihydrolipoyllysine (R02570, EC 2.3.1.61). Catalysed by 2-oxoglutarate dehydrogenase E2 component (dihydrolipoamide succinyltransferase): odhB (KFF03_10540).
(6) Enzyme N6-(dihydrolipoyl)lysine <=> Enzyme N6-(lipoyl)lysine. Enzyme N6-(dihydrolipoyl)lysine + NAD+ <=> Enzyme N6-(lipoyl)lysine + NADH + H+ (R07618, EC 1.8.1.4). Catalysed by dihydrolipoyl dehydrogenase: lpdA (KFF03_10535).
(7) Succinyl-CoA <=> Succinate. ATP + Succinate + CoA <=> ADP + Orthophosphate + Succinyl-CoA (R00405, EC 6.2.1.5). Catalysed by succinyl-CoA synthetase alpha subunit: sucD (KFF03_10525); succinyl-CoA synthetase beta subunit: sucC (KFF03_10530).
(8) Succinate <=> Fumarate. Quinone + Succinate <=> Hydroquinone + Fumarate (R02164, EC 1.3.5.1). Catalysed by succinate dehydrogenase flavoprotein subunit: KFF03_10555; succinate dehydrogenase iron-sulfur subunit: KFF03_10550; succinate dehydrogenase cytochrome b subunit: sdhC (KFF03_10565); succinate dehydrogenase membrane anchor subunit: sdhD (KFF03_10560).
(9) Fumarate <=> (S)-Malate. (S)-Malate <=> Fumarate + H2O (R01082, EC 4.2.1.2). Catalysed by fumarate hydratase, class I: KFF03_04335; fumarate hydratase, class II: KFF03_16465.
(10) (S)-Malate <=> Oxaloacetate. (S)-Malate + Quinone <=> Oxaloacetate + Hydroquinone (R00361, EC 1.1.5.4). Catalysed by malate dehydrogenase (quinone): mqo (KFF03_12710), mqo (KFF03_13200).

Reaction sequence 6:
(1) Pyruvate <=> (S)-2-Acetolactate. (S)-2-Acetolactate + CO2 <=> 2 Pyruvate (R00226, EC 2.2.1.6). Catalysed by acetolactate synthase I/II/III large subunit: KFF03_06835, KFF03_14025, KFF03_14535; acetolactate synthase I/III small subunit: ilvN (KFF03_14530).
(2) (S)-2-Acetolactate <=> 3-Hydroxy-3-methyl-2-oxobutanoic acid (R05071, EC 1.1.1.86). Catalysed by ketol-acid reductoisomerase: ilvC (KFF03_02000).
(3) 3-Hydroxy-3-methyl-2-oxobutanoic acid => (R)-2,3-Dihydroxy-3-methylbutanoate. (R)-2,3-Dihydroxy-3-methylbutanoate + NADP+ <=> 3-Hydroxy-3-methyl-2-oxobutanoic acid + NADPH + H+ (R04440, EC 1.1.1.86). Catalysed by ketol-acid reductoisomerase: ilvC.
* Alternative to steps 2-3: (S)-2-Acetolactate => (R)-2,3-Dihydroxy-3-methylbutanoate. (R)-2,3-Dihydroxy-3-methylbutanoate + NADP+ <=> (S)-2-Acetolactate + NADPH + H+ (R04439, EC 1.1.1.86). Catalysed by ketol-acid reductoisomerase: ilvC.
(4) (R)-2,3-Dihydroxy-3-methylbutanoate <=> 3-Methyl-2-oxobutanoic acid. (R)-2,3-Dihydroxy-3-methylbutanoate <=> 3-Methyl-2-oxobutanoic acid + H2O (R04441, EC 4.2.1.9). Catalysed by dihydroxy-acid dehydratase: ilvD (KFF03_15390).
(5) 3-Methyl-2-oxobutanoic acid <=> L-Valine. L-Valine + 2-Oxoglutarate <=> 3-Methyl-2-oxobutanoic acid + L-Glutamate (R01214, EC 2.6.1.42). Catalysed by branched-chain amino acid aminotransferase: KFF03_16670.
(6) New starting compound: 2-Oxobutanoate <=> (S)-2-Aceto-2-hydroxybutanoate. Pyruvate + 2-Oxobutanoate <=> (S)-2-Aceto-2-hydroxybutanoate + CO2 (R08648, EC 2.2.1.6). Catalysed by acetolactate synthase I/II/III large subunit: KFF03_06835, KFF03_14025, KFF03_14535; acetolactate synthase I/III small subunit: ilvN.
(7) (S)-2-Aceto-2-hydroxybutanoate <=> (R)-3-Hydroxy-3-methyl-2-oxopentanoate (R05069, EC 1.1.1.86). Catalysed by ketol-acid reductoisomerase: ilvC.
(8) (R)-3-Hydroxy-3-methyl-2-oxopentanoate => (R)-2,3-Dihydroxy-3-methylpentanoate. (R)-2,3-Dihydroxy-3-methylpentanoate + NADP+ <=> (R)-3-Hydroxy-3-methyl-2-oxopentanoate + NADPH + H+ (R05068, EC 1.1.1.86). Catalysed by ketol-acid reductoisomerase: ilvC.
(9) (R)-2,3-Dihydroxy-3-methylpentanoate <=> (S)-3-Methyl-2-oxopentanoic acid. (R)-2,3-Dihydroxy-3-methylpentanoate <=> (S)-3-Methyl-2-oxopentanoic acid + H2O (R05070, EC 4.2.1.9). Catalysed by dihydroxy-acid dehydratase: ilvD.
(10) (S)-3-Methyl-2-oxopentanoic acid <=> L-Isoleucine. L-Isoleucine + 2-Oxoglutarate <=> (S)-3-Methyl-2-oxopentanoic acid + L-Glutamate (R02199, EC 2.6.1.42). Catalysed by branched-chain amino acid aminotransferase: KFF03_16670.

Reaction sequence 7:
(1) 5-Phospho-alpha-D-ribose 1-diphosphate <=> 1-(5-Phospho-D-ribosyl)-ATP. 1-(5-Phospho-D-ribosyl)-ATP + Diphosphate <=> ATP + 5-Phospho-alpha-D-ribose 1-diphosphate (R01071, EC 2.4.2.17). Catalysed by ATP phosphoribosyltransferase: KFF03_01620.
(2) 1-(5-Phospho-D-ribosyl)-ATP <=> Phosphoribosyl-AMP. 1-(5-Phospho-D-ribosyl)-ATP + H2O <=> Phosphoribosyl-AMP + Diphosphate (R04035, EC 3.6.1.31). Catalysed by phosphoribosyl-ATP pyrophosphohydrolase: KFF03_00435.
(3) Phosphoribosyl-AMP <=> 5-(5-Phospho-D-ribosylaminoformimino)-1-(5-phosphoribosyl)-imidazole-4-carboxamide. Phosphoribosyl-AMP + H2O <=> 5-(5-Phospho-D-ribosylaminoformimino)-1-(5-phosphoribosyl)-imidazole-4-carboxamide (R04037, EC 3.5.4.19). Catalysed by phosphoribosyl-AMP cyclohydrolase: hisI (KFF03_00440), hisI (KFF03_06870).
(4) 5-(5-Phospho-D-ribosylaminoformimino)-1-(5-phosphoribosyl)-imidazole-4-carboxamide <=> N-(5'-Phospho-D-1'-ribulosylformimino)-5-amino-1-(5''-phospho-D-ribosyl)-4-imidazolecarboxamide (R04640, EC 5.3.1.16). Catalysed by phosphoribosylformimino-5-aminoimidazole carboxamide ribotide isomerase: hisA (KFF03_01680).
(5) N-(5'-Phospho-D-1'-ribulosylformimino)-5-amino-1-(5''-phospho-D-ribosyl)-4-imidazolecarboxamide <=> D-erythro-1-(Imidazol-4-yl)glycerol 3-phosphate. N-(5'-Phospho-D-1'-ribulosylformimino)-5-amino-1-(5''-phospho-D-ribosyl)-4-imidazolecarboxamide + L-Glutamine <=> D-erythro-1-(Imidazol-4-yl)glycerol 3-phosphate + 1-(5'-Phosphoribosyl)-5-amino-4-imidazolecarboxamide + L-Glutamate (R04558, EC 4.3.2.10). Catalysed by imidazole glycerol-phosphate synthase subunit HisF: hisF (KFF03_15260); imidazole glycerol-phosphate synthase subunit HisH: hisH (KFF03_15265).
(6) D-erythro-1-(Imidazol-4-yl)glycerol 3-phosphate <=> 3-(Imidazol-4-yl)-2-oxopropyl phosphate. D-erythro-1-(Imidazol-4-yl)glycerol 3-phosphate <=> 3-(Imidazol-4-yl)-2-oxopropyl phosphate + H2O (R03457, EC 4.2.1.19). Catalysed by imidazoleglycerol-phosphate dehydratase: hisB (KFF03_15270).
(7) 3-(Imidazol-4-yl)-2-oxopropyl phosphate <=> L-Histidinol phosphate. L-Histidinol phosphate + 2-Oxoglutarate <=> 3-(Imidazol-4-yl)-2-oxopropyl phosphate + L-Glutamate (R03243, EC 2.6.1.9). Catalysed by histidinol-phosphate aminotransferase: KFF03_01630, KFF03_06175.
(8) L-Histidinol phosphate <=> L-Histidinol. L-Histidinol phosphate + H2O <=> L-Histidinol + Orthophosphate (R03013, EC 3.1.3.15). Catalysed by histidinol-phosphatase: KFF03_16795.
(9) L-Histidinol <=> L-Histidinal. L-Histidinol + NAD+ <=> L-Histidinal + NADH + H+ (R03012, EC 1.1.1.23). Catalysed by histidinol dehydrogenase: hisD (KFF03_01625).
(10) L-Histidinal <=> L-Histidine. L-Histidinal + H2O + NAD+ <=> L-Histidine + NADH + H+ (R01163, EC 1.1.1.23). Catalysed by histidinol dehydrogenase: hisD.

Reaction sequence 8:
(1) L-Aspartate <=> 4-Phospho-L-aspartate. ATP + L-Aspartate <=> ADP + 4-Phospho-L-aspartate (R00480, EC 2.7.2.4). Catalysed by aspartate kinase: KFF03_13840.

Name of this pathway: Metabolic pathways - Bacterioplanoides sp. SCSIO 12839
KEGG pathway bacz01100
Class: Pathway map
